One subsystem of Path2Models BMID000000141918, a genome-scale metabolic model of Corynebacterium jeikeium (strain K411): 4 reactions and 3 genes.
The model assigns no subsystems; reactions are grouped by the KEGG pathway of their KEGG reaction, so a group may be only a fragment of its pathway. Arrows are two-way because the pipeline did not curate directions.

- H(+) + H2O + 2-phenylacetamide <-> H(+) + NH4(+) + phenylacetate in the intracellular. 2-phenylacetamide amidohydrolase (EC 3.5.1.4), encoded by jk0917.
- H2O + acrylamide <-> acrylate + NH4(+) in the intracellular. R05551 (EC 3.5.1.4, 3.5.1.49), encoded by jk0917 or MetaCyc_GJ8V_124_MONOMER or MetaCyc_GJ8V_951_MONOMER.
- H(+) + 2 H2O + acrylonitrile <-> H(+) + acrylate + NH4(+) in the intracellular. Acrylonitrile aminohydrolase (EC 3.5.5.1, 3.5.5.5, 3.5.5.7), no gene assigned.
- H2O + acrylonitrile <-> acrylamide in the intracellular. acrylamide hydro-lyase (EC 4.2.1.66, 4.2.1.84), no gene assigned.

Genes: jk0917, MetaCyc_GJ8V_124_MONOMER, MetaCyc_GJ8V_951_MONOMER

Subsystem: Styrene degradation